Pathway: Microbial metabolism in diverse environments - Penicillium oxalicum (part 1 of 2)
KEGG pathway pou01120
Organism: Penicillium oxalicum (Eukaryotes > Fungi > Ascomycetes > Eurotiomycetes)
Projected from a reference pathway through KEGG orthologs, so not all of it need apply to this organism.
Only part of this genome's gene assignments is listed here.
Class: Pathway map

Pentose phosphate pathway (Pentose phosphate cycle) (module M00004, complete in this genome)
(1) beta-D-Glucose 6-phosphate <=> D-Glucono-1,5-lactone 6-phosphate. beta-D-Glucose 6-phosphate + NADP+ <=> D-Glucono-1,5-lactone 6-phosphate + NADPH + H+ (R02736, EC 1.1.1.363, 1.1.1.49). Catalysed by glucose-6-phosphate 1-dehydrogenase: POX_g08718. Alternatively: beta-D-Glucose 6-phosphate + NAD+ <=> D-Glucono-1,5-lactone 6-phosphate + NADH + H+ (R10907, EC 1.1.1.363). Catalysed by glucose-6-phosphate 1-dehydrogenase: POX_g08718.
(2) D-Glucono-1,5-lactone 6-phosphate <=> 6-Phospho-D-gluconate. D-Glucono-1,5-lactone 6-phosphate + H2O <=> 6-Phospho-D-gluconate (R02035, EC 3.1.1.31). Catalysed by 6-phosphogluconolactonase: POX_e07063.
(3) 6-Phospho-D-gluconate <=> D-Ribulose 5-phosphate. 6-Phospho-D-gluconate + NADP+ <=> D-Ribulose 5-phosphate + CO2 + NADPH + H+ (R01528, EC 1.1.1.44). Catalysed by 6-phosphogluconate dehydrogenase: POX_a01111, POX_a01154. Alternatively: 6-Phospho-D-gluconate + NAD+ <=> D-Ribulose 5-phosphate + CO2 + NADH + H+ (R10221, EC 1.1.1.343). Catalysed by 6-phosphogluconate dehydrogenase: POX_a01111, POX_a01154.
(4) D-Ribulose 5-phosphate <=> D-Xylulose 5-phosphate (R01529, EC 5.1.3.1). Catalysed by ribulose-phosphate 3-epimerase: POX_h09876.
(5) From the product of step 3: D-Ribulose 5-phosphate <=> D-Ribose 5-phosphate. D-Ribose 5-phosphate <=> D-Ribulose 5-phosphate (R01056, EC 5.3.1.6). Catalysed by ribose 5-phosphate isomerase A: POX_d04893; ribose 5-phosphate isomerase B: POX_e07102.
(6) D-Ribose 5-phosphate + D-Xylulose 5-phosphate <=> Sedoheptulose 7-phosphate + D-Glyceraldehyde 3-phosphate. Sedoheptulose 7-phosphate + D-Glyceraldehyde 3-phosphate <=> D-Ribose 5-phosphate + D-Xylulose 5-phosphate (R01641, EC 2.2.1.1). Catalysed by transketolase: POX_c03665.
(7) Sedoheptulose 7-phosphate + D-Glyceraldehyde 3-phosphate <=> D-Erythrose 4-phosphate + D-Fructose 6-phosphate (R08575, EC 2.2.1.2). Catalysed by transaldolase: POX_a00591.
(8) D-Erythrose 4-phosphate + D-Xylulose 5-phosphate <=> D-Fructose 6-phosphate + D-Glyceraldehyde 3-phosphate. D-Fructose 6-phosphate + D-Glyceraldehyde 3-phosphate <=> D-Erythrose 4-phosphate + D-Xylulose 5-phosphate (R01067, EC 2.2.1.1). Catalysed by transketolase: POX_c03665.
(9) D-Fructose 6-phosphate <=> alpha-D-Glucose 6-phosphate. alpha-D-Glucose 6-phosphate <=> D-Fructose 6-phosphate (R13199, EC 5.3.1.9). Catalysed by glucose-6-phosphate isomerase: POX_f07867.
(10) alpha-D-Glucose 6-phosphate <=> beta-D-Glucose 6-phosphate (R02739, EC 5.1.3.15, 5.3.1.9). Catalysed by glucose-6-phosphate 1-epimerase: POX_b02422; glucose-6-phosphate isomerase: POX_f07867.

Assimilatory nitrate reduction, nitrate => ammonia (module M00531, complete in this genome)
(1) Nitrate <=> Nitrite. Nitrite + NAD+ + H2O <=> Nitrate + NADH + H+ (R00794, EC 1.7.1.1, 1.7.1.2). Catalysed by nitrate reductase (NAD(P)H): POX_c03828, POX_e06483. Alternatively: Nitrite + NADP+ + H2O <=> Nitrate + NADPH + H+ (R00796, EC 1.7.1.2, 1.7.1.3). Catalysed by nitrate reductase (NAD(P)H): POX_c03828, POX_e06483.
(2) Nitrite <=> Ammonia. Ammonia + 3 NAD+ + 2 H2O <=> Nitrite + 3 NADH + 3 H+ (R00787, EC 1.7.1.4). Catalysed by nitrite reductase (NAD(P)H): POX_c03829. Alternatively: Ammonia + 3 NADP+ + 2 H2O <=> Nitrite + 3 NADPH + 3 H+ (R00789, EC 1.7.1.4). Catalysed by nitrite reductase (NAD(P)H): POX_c03829.

Galacturonate degradation, fungi, galacturonate => glycerol (module M00630, complete in this genome)
(1) D-Galacturonate <=> L-Galactonate. L-Galactonate + NADP+ <=> D-Galacturonate + NADPH + H+ (R07676, EC 1.1.1.365). Catalysed by D-galacturonate reductase: POX_f07916.
(2) L-Galactonate <=> 2-Dehydro-3-deoxy-L-galactonate. L-Galactonate <=> 2-Dehydro-3-deoxy-L-galactonate + H2O (R10532, EC 4.2.1.146). Catalysed by L-galactonate dehydratase: POX_f07869.
(3) 2-Dehydro-3-deoxy-L-galactonate <=> L-Glyceraldehyde. 2-Dehydro-3-deoxy-L-galactonate <=> Pyruvate + L-Glyceraldehyde (R10550, EC 4.1.2.54). Catalysed by L-threo-3-deoxy-hexylosonate aldolase: POX_b02783.
(4) L-Glyceraldehyde <=> Glycerol. L-Glyceraldehyde + NADPH + H+ <=> Glycerol + NADP+ (R10563, EC 1.1.1.372). Catalysed by L-glyceraldehyde reductase: POX_e07311.

Reductive pentose phosphate cycle (Calvin cycle) (module M00165, partly present)
(1) CO2 + D-Ribulose 1,5-bisphosphate <=> 3-Phospho-D-glycerate. Reaction R00024.
(2) 3-Phospho-D-glycerate <=> 3-Phospho-D-glyceroyl phosphate. ATP + 3-Phospho-D-glycerate <=> ADP + 3-Phospho-D-glyceroyl phosphate (R01512, EC 2.7.2.3). Catalysed by phosphoglycerate kinase: POX_d05637.
(3) 3-Phospho-D-glyceroyl phosphate <=> D-Glyceraldehyde 3-phosphate. D-Glyceraldehyde 3-phosphate + Orthophosphate + NAD+ <=> 3-Phospho-D-glyceroyl phosphate + NADH + H+ (R01061, EC 1.2.1.12). Catalysed by glyceraldehyde 3-phosphate dehydrogenase (phosphorylating): POX_a00047, POX_b03337.
(4) D-Glyceraldehyde 3-phosphate <=> Glycerone phosphate (R01015, EC 5.3.1.1). Catalysed by triosephosphate isomerase (TIM): POX_d05468, POX_e07101.
(5) D-Glyceraldehyde 3-phosphate + Glycerone phosphate <=> D-Fructose 1,6-bisphosphate. D-Fructose 1,6-bisphosphate <=> Glycerone phosphate + D-Glyceraldehyde 3-phosphate (R01068, EC 4.1.2.13). Catalysed by fructose-bisphosphate aldolase, class II: POX_b03125, POX_d05530.
(6) D-Fructose 1,6-bisphosphate <=> D-Fructose 6-phosphate. D-Fructose 1,6-bisphosphate + H2O <=> D-Fructose 6-phosphate + Orthophosphate (R00762, EC 3.1.3.11). Catalysed by fructose-1,6-bisphosphatase I: POX_a01485.
(7) D-Fructose 6-phosphate + D-Glyceraldehyde 3-phosphate <=> D-Erythrose 4-phosphate + D-Xylulose 5-phosphate. Reaction R01067 (POX_c03665), as in step 8 of module M00004.
(8) D-Erythrose 4-phosphate + Glycerone phosphate <=> Sedoheptulose 1,7-bisphosphate. Sedoheptulose 1,7-bisphosphate <=> Glycerone phosphate + D-Erythrose 4-phosphate (R01829, EC 4.1.2.13). Catalysed by fructose-bisphosphate aldolase, class II: POX_b03125, POX_d05530.
(9) From the product of step 7: D-Erythrose 4-phosphate + D-Fructose 6-phosphate <=> Sedoheptulose 7-phosphate + D-Glyceraldehyde 3-phosphate. Reaction R08575 (POX_a00591), as in step 7 of module M00004.
(10) From the product of step 8: Sedoheptulose 1,7-bisphosphate <=> Sedoheptulose 7-phosphate. Reaction R01845.
(11) Sedoheptulose 7-phosphate + D-Glyceraldehyde 3-phosphate <=> D-Ribose 5-phosphate + D-Xylulose 5-phosphate. Reaction R01641 (POX_c03665), as in step 6 of module M00004.
(12) D-Ribose 5-phosphate <=> D-Ribulose 5-phosphate. Reaction R01056 (POX_d04893, POX_e07102), as in step 5 of module M00004.
(13) From the product of step 11: D-Xylulose 5-phosphate <=> D-Ribulose 5-phosphate. Reaction R01529 (POX_h09876), as in step 4 of module M00004.
(14) D-Ribulose 5-phosphate <=> D-Ribulose 1,5-bisphosphate. Reaction R01523.

Assimilatory sulfate reduction, sulfate => H2S (module M00176, partly present)
(1) Sulfate <=> Adenylyl sulfate. ATP + Sulfate <=> Diphosphate + Adenylyl sulfate (R00529, EC 2.7.7.4). Catalysed by sulfate adenylyltransferase: POX_g09058.
(2) Adenylyl sulfate <=> 3'-Phosphoadenylyl sulfate. Reaction R00509.
(3) 3'-Phosphoadenylyl sulfate <=> Sulfite. Thioredoxin + 3'-Phosphoadenylyl sulfate <=> Thioredoxin disulfide + Sulfite + Adenosine 3',5'-bisphosphate (R02021, EC 1.8.4.8). Catalysed by phosphoadenosine phosphosulfate reductase: POX_g08639.
(4) Sulfite <=> Hydrogen sulfide. Hydrogen sulfide + 3 NADP+ + 3 H2O <=> Sulfite + 3 NADPH + 3 H+ (R00858, EC 1.8.1.2). Catalysed by sulfite reductase (NADPH) flavoprotein alpha-component: POX_a01182; sulfite reductase (NADPH) hemoprotein beta-component: POX_d05140.

C4-dicarboxylic acid cycle, phosphoenolpyruvate carboxykinase type (module M00170, partly present)
(1) Phosphoenolpyruvate <=> Oxaloacetate. Reaction R00345.
(2) Oxaloacetate <=> L-Aspartate. L-Aspartate + 2-Oxoglutarate <=> Oxaloacetate + L-Glutamate (R00355, EC 2.6.1.1). Catalysed by aspartate aminotransferase, cytoplasmic: POX_f07530, POX_f07855; aspartate aminotransferase, mitochondrial: POX_f08050.
(3) L-Aspartate <=> Oxaloacetate. Reaction R00355 (POX_f07530, POX_f07855, POX_f08050), as in step 2 of module M00170.
(4) Oxaloacetate <=> Phosphoenolpyruvate. ATP + Oxaloacetate <=> ADP + Phosphoenolpyruvate + CO2 (R00341, EC 4.1.1.49). Catalysed by phosphoenolpyruvate carboxykinase (ATP): POX_a01092.

Further reactions
  Acetyl-CoA <=> Malonyl-CoA. ATP + Acetyl-CoA + HCO3- <=> ADP + Orthophosphate + Malonyl-CoA (R00742, EC 6.4.1.2). Catalysed by acetyl-CoA carboxylase / biotin carboxylase 1: POX_f08505.
  3-Hydroxypropionyl-CoA <=> Propenoyl-CoA. 3-Hydroxypropionyl-CoA <=> Propenoyl-CoA + H2O (R03045, EC 4.2.1.17). Catalysed by enoyl-CoA hydratase: POX_f08037.
  Succinate <=> Fumarate. Quinone + Succinate <=> Hydroquinone + Fumarate (R02164, EC 1.3.5.1). Catalysed by succinate dehydrogenase (ubiquinone) flavoprotein subunit: POX_g08987; succinate dehydrogenase (ubiquinone) iron-sulfur subunit: POX_d05533; succinate dehydrogenase (ubiquinone) cytochrome b560 subunit: POX_a00169, POX_a00796; succinate dehydrogenase (ubiquinone) membrane anchor subunit: POX_c03921.
  Fumarate <=> (S)-Malate. (S)-Malate <=> Fumarate + H2O (R01082, EC 4.2.1.2). Catalysed by fumarate hydratase, class II: POX_f07532.
  Crotonoyl-CoA <=> (S)-3-Hydroxybutanoyl-CoA. (S)-3-Hydroxybutanoyl-CoA <=> Crotonoyl-CoA + H2O (R03026, EC 4.2.1.17). Catalysed by enoyl-CoA hydratase: POX_f08037.
  Acetoacetyl-CoA <=> Acetyl-CoA. 2 Acetyl-CoA <=> CoA + Acetoacetyl-CoA (R00238, EC 2.3.1.9). Catalysed by acetyl-CoA C-acetyltransferase: POX_a01906, POX_c04416.
  Pyruvate <=> Phosphoenolpyruvate. ATP + Pyruvate + H2O <=> AMP + Phosphoenolpyruvate + Orthophosphate (R00199, EC 2.7.9.2). Catalysed by pyruvate, water dikinase: POX_c04520.
  Pyruvate <=> Oxaloacetate. ATP + Pyruvate + HCO3- <=> ADP + Orthophosphate + Oxaloacetate (R00344, EC 6.4.1.1). Catalysed by pyruvate carboxylase: POX_b02297.
  Oxaloacetate <=> (S)-Malate. (S)-Malate + NAD+ <=> Oxaloacetate + NADH + H+ (R00342, EC 1.1.1.37). Catalysed by malate dehydrogenase: POX_c04450, POX_e06184.
  2-Oxoglutarate <=> Isocitrate. Isocitrate + NADP+ <=> 2-Oxoglutarate + CO2 + NADPH + H+ (R00267, EC 1.1.1.42). Catalysed by isocitrate dehydrogenase: POX_g08743.
  Isocitrate <=> cis-Aconitate. Isocitrate <=> cis-Aconitate + H2O (R01900, EC 4.2.1.3). Catalysed by aconitate hydratase: POX_a01787.
  cis-Aconitate <=> Citrate. Citrate <=> cis-Aconitate + H2O (R01325, EC 4.2.1.3). Catalysed by aconitate hydratase: POX_a01787.
  Citrate <=> Acetyl-CoA. ATP + Citrate + CoA <=> ADP + Orthophosphate + Acetyl-CoA + Oxaloacetate (R00352, EC 2.3.3.8). Catalysed by ATP citrate (pro-S)-lyase: POX_d04887, POX_d04889.
  2-Oxoglutarate + Acetyl-CoA <=> (R)-2-Hydroxybutane-1,2,4-tricarboxylate. Acetyl-CoA + H2O + 2-Oxoglutarate <=> (R)-2-Hydroxybutane-1,2,4-tricarboxylate + CoA (R00271, EC 2.3.3.14). Catalysed by homocitrate synthase: POX_f08046.
  (Z)-But-1-ene-1,2,4-tricarboxylate <=> Homoisocitrate. Homoisocitrate <=> (Z)-But-1-ene-1,2,4-tricarboxylate + H2O (R04371, EC 4.2.1.36). Catalysed by homoaconitate hydratase: POX_c04492.
  Homoisocitrate <=> 2-Oxoadipate. Homoisocitrate + NAD+ <=> 2-Oxoadipate + CO2 + NADH + H+ (R01934, EC 1.1.1.87). Catalysed by homoisocitrate dehydrogenase: POX_b02757.
  Oxaloacetate + Acetyl-CoA <=> Citrate. Citrate + CoA <=> Acetyl-CoA + H2O + Oxaloacetate (R00351, EC 2.3.3.1, 2.3.3.5). Catalysed by citrate synthase: POX_a00855, POX_f07626.
  Isocitrate <=> Oxalosuccinate. Isocitrate + NADP+ <=> Oxalosuccinate + NADPH + H+ (R01899, EC 1.1.1.42). Catalysed by isocitrate dehydrogenase: POX_g08743.
  Oxalosuccinate <=> 2-Oxoglutarate. Oxalosuccinate <=> 2-Oxoglutarate + CO2 (R00268, EC 1.1.1.42). Catalysed by isocitrate dehydrogenase: POX_g08743.
  2-Oxoglutarate <=> L-Glutamate. L-Glutamate + NADP+ + H2O <=> 2-Oxoglutarate + Ammonia + NADPH + H+ (R00248, EC 1.4.1.4). Catalysed by glutamate dehydrogenase (NADP+): POX_h09461.
  5-Oxopentanoate <=> Glutarate. 5-Oxopentanoate + NAD+ + H2O <=> Glutarate + NADH + H+ (R02401, EC 1.2.1.20). Catalysed by succinate-semialdehyde dehydrogenase / glutarate-semialdehyde dehydrogenase: POX_b02347.
  Glutaryl-CoA <=> Crotonoyl-CoA. Glutaryl-CoA + Electron-transferring flavoprotein <=> Crotonoyl-CoA + Reduced electron-transferring flavoprotein + CO2 (R02488, EC 1.3.8.6). Catalysed by glutaryl-CoA dehydrogenase: POX_g09065.
  Glycine <=> L-Serine. 5,10-Methylenetetrahydrofolate + Glycine + H2O <=> Tetrahydrofolate + L-Serine (R00945, EC 2.1.2.1). Catalysed by glycine hydroxymethyltransferase: POX_b02971, POX_f08195.
  L-Serine <=> Hydroxypyruvate. L-Serine + Glyoxylate <=> Hydroxypyruvate + Glycine (R00588, EC 2.6.1.45). Catalysed by alanine-glyoxylate transaminase / serine-glyoxylate transaminase / serine-pyruvate transaminase: POX_d05765.
  Hydroxypyruvate <=> D-Glycerate. D-Glycerate + NAD+ <=> Hydroxypyruvate + NADH + H+ (R01388, EC 1.1.1.26). Catalysed by glyoxylate reductase: POX_a01408, POX_c03766.
  2-Phospho-D-glycerate <=> Phosphoenolpyruvate. 2-Phospho-D-glycerate <=> Phosphoenolpyruvate + H2O (R00658, EC 4.2.1.11). Catalysed by enolase 1/2/3: POX_c04778, POX_e06583.
  5-Carboxy-2-pentenoyl-CoA <=> (3S)-3-Hydroxyadipyl-CoA. 5-Carboxy-2-pentenoyl-CoA + H2O <=> (3S)-3-Hydroxyadipyl-CoA (R06942, EC 4.2.1.17). Catalysed by enoyl-CoA hydratase: POX_f08037.
  (3S)-3-Hydroxyadipyl-CoA <=> 3-Oxoadipyl-CoA. (3S)-3-Hydroxyadipyl-CoA + NAD+ <=> 3-Oxoadipyl-CoA + NADH + H+ (R06941, EC 1.1.1.157). Catalysed by 3-hydroxybutyryl-CoA dehydrogenase: POX_b02221.
  Pyruvate <=> L-Alanine. L-Alanine + 2-Oxoglutarate <=> Pyruvate + L-Glutamate (R00258, EC 2.6.1.2). Catalysed by alanine transaminase: POX_a01100.
  Acetate <=> Acetyl phosphate. ATP + Acetate <=> ADP + Acetyl phosphate (R00315, EC 2.7.2.1). Catalysed by acetate kinase: POX_b02800.
  Acetate <=> Acetyl-CoA. ATP + Acetate + CoA <=> AMP + Diphosphate + Acetyl-CoA (R00235, EC 6.2.1.1). Catalysed by acetyl-CoA synthetase: POX_a01556, POX_g08924.
  Formate + Tetrahydrofolate <=> 10-Formyltetrahydrofolate. Tetrahydrofolate + Formate + ATP <=> ADP + Orthophosphate + 10-Formyltetrahydrofolate (R00943, EC 6.3.4.3). Catalysed by methylenetetrahydrofolate dehydrogenase (NADP+) / methenyltetrahydrofolate cyclohydrolase / formyltetrahydrofolate synthetase: POX_g08741.
  10-Formyltetrahydrofolate <=> 5,10-Methenyltetrahydrofolate. 5,10-Methenyltetrahydrofolate + H2O <=> 10-Formyltetrahydrofolate + H+ (R01655, EC 3.5.4.9). Catalysed by methylenetetrahydrofolate dehydrogenase (NADP+) / methenyltetrahydrofolate cyclohydrolase / formyltetrahydrofolate synthetase: POX_g08741.
  5,10-Methenyltetrahydrofolate <=> 5,10-Methylenetetrahydrofolate. 5,10-Methylenetetrahydrofolate + NADP+ <=> 5,10-Methenyltetrahydrofolate + NADPH (R01220, EC 1.5.1.5). Catalysed by methylenetetrahydrofolate dehydrogenase (NADP+) / methenyltetrahydrofolate cyclohydrolase / formyltetrahydrofolate synthetase: POX_g08741.
  (2R)-3-Sulfolactate <=> 3-Sulfopyruvate. (2R)-3-Sulfolactate + NAD+ <=> 3-Sulfopyruvate + NADH + H+ (R07136, EC 1.1.1.37). Catalysed by malate dehydrogenase: POX_c04450, POX_e06184.
  L-Aspartate <=> 4-Phospho-L-aspartate. ATP + L-Aspartate <=> ADP + 4-Phospho-L-aspartate (R00480, EC 2.7.2.4). Catalysed by aspartate kinase: POX_e06337.
  4-Phospho-L-aspartate <=> L-Aspartate 4-semialdehyde. L-Aspartate 4-semialdehyde + Orthophosphate + NADP+ <=> 4-Phospho-L-aspartate + NADPH + H+ (R02291, EC 1.2.1.11). Catalysed by aspartate-semialdehyde dehydrogenase: POX_g08820.
  3-Oxopropanoate <=> Acetyl-CoA. 3-Oxopropanoate + CoA + NAD+ <=> Acetyl-CoA + CO2 + NADH + H+ (R00705, EC 1.2.1.18, 1.2.1.27). Catalysed by malonate-semialdehyde dehydrogenase (acetylating) / methylmalonate-semialdehyde dehydrogenase: POX_a01336.
  3-Oxopropanoate <=> Acetyl-CoA. 3-Oxopropanoate + CoA + NADP+ <=> Acetyl-CoA + CO2 + NADPH + H+ (R00706, EC 1.2.1.18). Catalysed by malonate-semialdehyde dehydrogenase (acetylating) / methylmalonate-semialdehyde dehydrogenase: POX_a01336.
  Glycerone <=> Glycerone phosphate. ATP + Glycerone <=> ADP + Glycerone phosphate (R01011, EC 2.7.1.29). Catalysed by triose/dihydroxyacetone kinase / FAD-AMP lyase (cyclizing): POX_d05390, POX_f08145.
  D-Fructose 6-phosphate <=> D-Fructose 1,6-bisphosphate. ATP + D-Fructose 6-phosphate <=> ADP + D-Fructose 1,6-bisphosphate (R00756, EC 2.7.1.11). Catalysed by 6-phosphofructokinase 1: POX_g09357.
  (S)-Malate <=> Pyruvate + CO2. (S)-Malate + NADP+ <=> Pyruvate + CO2 + NADPH + H+ (R00216, EC 1.1.1.40). Catalysed by malate dehydrogenase (oxaloacetate-decarboxylating)(NADP+): POX_f08240.
  Catechol <=> cis,cis-Muconate. Catechol + Oxygen <=> cis,cis-Muconate (R00817, EC 1.13.11.1). Catalysed by catechol 1,2-dioxygenase: POX_b02702, POX_d04866.
  2-Methylcitrate <=> (Z)-But-2-ene-1,2,3-tricarboxylate. 2-Methylcitrate <=> (Z)-But-2-ene-1,2,3-tricarboxylate + H2O (R04424, EC 4.2.1.79). Catalysed by 2-methylcitrate dehydratase: POX_f07639.
  Acetaldehyde <=> Acetate. Acetaldehyde + NAD+ + H2O <=> Acetate + NADH + H+ (R00710, EC 1.2.1.3). Catalysed by aldehyde dehydrogenase (NAD+): POX_b02399, POX_d04855, POX_f08029, POX_g08854.
  Glycolate <=> Glyoxylate. Glycolate + NAD+ <=> Glyoxylate + NADH + H+ (R00717, EC 1.1.1.26). Catalysed by glyoxylate reductase: POX_a01408, POX_c03766.
  3-Hydroxypropanoate <=> 3-Oxopropanoate. 3-Hydroxypropanoate + NAD+ <=> 3-Oxopropanoate + NADH + H+ (R01608, EC 1.1.1.59). Catalysed by 3-hydroxyisobutyrate/3-hydroxypropionate dehydrogenase: POX_d04818.
  Succinate <=> Succinyl-CoA. ITP + Succinate + CoA <=> IDP + Orthophosphate + Succinyl-CoA (R00727, EC 6.2.1.4). Catalysed by succinyl-CoA synthetase alpha subunit: POX_a00709, POX_c04101; succinyl-CoA synthetase beta subunit: POX_b02189, POX_c04677.
  Fumarate + Acetoacetate <=> 4-Fumarylacetoacetate. Acetoacetate + Fumarate <=> 4-Fumarylacetoacetate + H2O (R01364, EC 3.7.1.2). Catalysed by fumarylacetoacetase: POX_a00114, POX_a01064.
  (S)-Malate <=> Glyoxylate. (S)-Malate + CoA <=> Acetyl-CoA + H2O + Glyoxylate (R00472, EC 2.3.3.9). Catalysed by malate synthase: POX_f07622.
  Pyruvate <=> Phosphoenolpyruvate. ATP + Pyruvate <=> ADP + Phosphoenolpyruvate (R00200, EC 2.7.1.40). Catalysed by pyruvate kinase: POX_b02752.
  Pyruvate <=> Acetyl-CoA. Pyruvate + CoA + NAD+ <=> Acetyl-CoA + CO2 + NADH + H+ (R00209, EC 1.2.1.104). Catalysed by pyruvate dehydrogenase E1 component subunit alpha: POX_e06462; pyruvate dehydrogenase E1 component subunit beta: POX_g09193; dihydrolipoyl dehydrogenase: POX_g08941; pyruvate dehydrogenase E2 component (dihydrolipoyllysine-residue acetyltransferase): POX_e06186.
  Pyruvate + Succinate semialdehyde <=> 2,4-Dihydroxyhept-2-enedioate. Succinate semialdehyde + Pyruvate <=> 2,4-Dihydroxyhept-2-enedioate (R01647, EC 4.1.2.52). Catalysed by 4-hydroxy-2-oxoheptanedioate aldolase: POX_b02953.
  Succinate semialdehyde <=> Succinate. Succinate semialdehyde + NAD+ + H2O <=> Succinate + NADH + H+ (R00713, EC 1.2.1.16). Catalysed by succinate-semialdehyde dehydrogenase / glutarate-semialdehyde dehydrogenase: POX_b02347.
  Succinate semialdehyde <=> Succinate. Succinate semialdehyde + NADP+ + H2O <=> Succinate + NADPH + H+ (R00714, EC 1.2.1.16, 1.2.1.79). Catalysed by succinate-semialdehyde dehydrogenase / glutarate-semialdehyde dehydrogenase: POX_b02347.
  (S)-3-Hydroxybutanoyl-CoA <=> Acetoacetyl-CoA. (S)-3-Hydroxybutanoyl-CoA + NADP+ <=> Acetoacetyl-CoA + NADPH + H+ (R01976, EC 1.1.1.157). Catalysed by 3-hydroxybutyryl-CoA dehydrogenase: POX_b02221.
  4-Methylcatechol <=> 3-Methyl-cis,cis-hexadienedioate. 4-Methylcatechol + Oxygen <=> 3-Methyl-cis,cis-hexadienedioate (R05299, EC 1.13.11.1). Catalysed by catechol 1,2-dioxygenase: POX_b02702, POX_d04866.
  L-Glutamate <=> L-Glutamine. 2 L-Glutamate + NAD+ <=> L-Glutamine + 2-Oxoglutarate + NADH + H+ (R00093, EC 1.4.1.14). Catalysed by glutamate synthase (NADH): POX_e06407.
  L-Glutamate <=> 2-Oxoglutarate. L-Glutamate + NAD+ + H2O <=> 2-Oxoglutarate + Ammonia + NADH + H+ (R00243, EC 1.4.1.2). Catalysed by glutamate dehydrogenase: POX_h09515.
  2-Oxoglutarate <=> Succinyl-CoA. 2-Oxoglutarate + CoA + NAD+ <=> Succinyl-CoA + CO2 + NADH + H+ (R08549, EC 1.2.1.105). Catalysed by 2-oxoglutarate dehydrogenase E1 component: POX_a01388; dihydrolipoyl dehydrogenase: POX_g08941; 2-oxoglutarate dehydrogenase E2 component (dihydrolipoamide succinyltransferase): POX_g09148.
  L-Glutamate <=> 4-Aminobutanoate. L-Glutamate <=> 4-Aminobutanoate + CO2 (R00261, EC 4.1.1.15). Catalysed by glutamate decarboxylase: POX_a01856, POX_b03041, POX_c04716.
  4-Aminobutanoate <=> Succinate semialdehyde. 4-Aminobutanoate + 2-Oxoglutarate <=> Succinate semialdehyde + L-Glutamate (R01648, EC 2.6.1.19). Catalysed by 4-aminobutyrate aminotransferase / (S)-3-amino-2-methylpropionate transaminase: POX_a00691.
  L-Glutamate <=> L-Glutamyl-tRNA(Glu). tRNA(Glu) + L-Glutamate + ATP <=> L-Glutamyl-tRNA(Glu) + Diphosphate + AMP (R05578, EC 6.1.1.17). Catalysed by glutamyl-tRNA synthetase: POX_a00480, POX_d05041.
  5-Aminolevulinate <=> Porphobilinogen. 2 5-Aminolevulinate <=> Porphobilinogen + 2 H2O (R00036, EC 4.2.1.24). Catalysed by porphobilinogen synthase: POX_d05920.
  Porphobilinogen <=> Hydroxymethylbilane. 4 Porphobilinogen + H2O <=> Hydroxymethylbilane + 4 Ammonia (R00084, EC 2.5.1.61). Catalysed by hydroxymethylbilane synthase: POX_d05283, POX_f08325.
  Hydroxymethylbilane <=> Uroporphyrinogen III. Hydroxymethylbilane <=> Uroporphyrinogen III + H2O (R03165, EC 4.2.1.75). Catalysed by uroporphyrinogen-III synthase: POX_a01775.
  Uroporphyrinogen III <=> Precorrin 2. 2 S-Adenosyl-L-methionine + Uroporphyrinogen III <=> 2 S-Adenosyl-L-homocysteine + Precorrin 2 (R03194, EC 2.1.1.107). Catalysed by uroporphyrin-III C-methyltransferase: POX_g08810.
  Precorrin 2 <=> Sirohydrochlorin. Precorrin 2 + NAD+ <=> Sirohydrochlorin + NADH + H+ (R03947, EC 1.3.1.76). Catalysed by precorrin-2 dehydrogenase / sirohydrochlorin ferrochelatase: POX_e06188.
  Isocitrate <=> Glyoxylate. Isocitrate <=> Succinate + Glyoxylate (R00479, EC 4.1.3.1). Catalysed by isocitrate/methylisocitrate lyase: POX_a01680, POX_f07591.
